One subsystem of AGORA2 Streptococcus mutans 2ST1, a genome-scale metabolic model of Streptococcus mutans 2ST1, version 2.01: 13 reactions and 14 genes.

- L-aspartate + ATP -> 4-Phospho-L-aspartate + ADP in the cytosol. aspartate kinase, irreversible, encoded by 857148.3.19.peg.
- L-Aspartate 4-semialdehyde + NADP+ + phosphate <-> 4-Phospho-L-aspartate + H+ + NADPH in the cytosol. aspartate-semialdehyde dehydrogenase (EC 1.2.1.11), encoded by 857148.3.1043_2.peg.
- Choline + NAD+ -> betaine aldehyde + H+ + NADH in the cytosol. choline dehydrogenase (EC 1.1.1.-, 1.1.1.1), encoded by SMU29_RS01070 or SMU29_RS03845.
- S-Aminomethyldihydrolipoylprotein + 5,6,7,8-Tetrahydrofolate -> Dihydrolipolprotein + 5,10-Methylenetetrahydrofolate + Ammonium in the cytosol. glycine cleavage complex (EC 2.1.2.10), encoded by SMU29_RS05990 or WP_002273392.1.
- Dihydrolipolprotein + NAD+ -> H+ + Lipoylprotein + NADH in the cytosol. glycine-cleavage complex (EC 1.8.1.4), encoded by WP_002274042.1.
- L-serine + 5,6,7,8-Tetrahydrofolate <-> Glycine + H2O + 5,10-Methylenetetrahydrofolate in the cytosol. Glycine Hydroxymethyltransferase, Reversible (EC 2.1.2.1), encoded by 857148.3.1387.peg.
- L-homoserine + NAD+ <-> L-Aspartate 4-semialdehyde + H+ + NADH in the cytosol. homoserine dehydrogenase (NADH) (EC 1.1.1.3), encoded by 857148.3.1022.peg.
- L-homoserine + NADP+ <-> L-Aspartate 4-semialdehyde + H+ + NADPH in the cytosol. homoserine dehydrogenase (NADPH) (EC 1.1.1.3), encoded by 857148.3.1022.peg.
- ATP + L-homoserine -> ADP + H+ + O-phosphonato-L-homoserine(2-) in the cytosol. homoserine kinase (EC 2.7.1.39), encoded by 857148.3.1023_6.peg.
- H2O + O-phosphonato-L-homoserine(2-) -> phosphate + L-threonine in the cytosol. Threonine Synthase (EC 4.2.3.1), encoded by 857148.3.1180.peg.
- L-threonine -> 2-Oxobutanoate + Ammonium in the cytosol. L-Threonine Deaminase (EC 4.3.1.19), encoded by 857148.3.127_3.peg.
- 3-phosphonatooxypyruvate(3-) + L-glutamate -> 2-Oxoglutarate + O-Phospho-L-serine in the cytosol. Phosphoserine Transaminase (EC 2.6.1.52), encoded by 857148.3.777_2.peg.
- H2O + O-Phospho-L-serine -> phosphate + L-serine in the cytosol. Phosphoserine Phosphatase (L-Serine) (EC 3.1.3.3), encoded by 857148.3.231_4.peg.

Subsystem: Glycine, serine, alanine, and threonine metabolism